A KEGG organism pathway
Organism: Aureibaculum algae (Prokaryotes > Bacteria > Bacteroidota > Aureibaculum) (part 4 of 7)
The steps and any description are KEGG's general ones. This genome's genes are matched to them by orthology.

## Reaction sequence 56 (genes listed for only part of it)
Step 2: (S)-4-Amino-5-oxopentanoate <=> 5-Aminolevulinate. Reaction R02272 (hemL), as in step 3 of reaction sequence 5.
Step 3: 5-Aminolevulinate <=> Porphobilinogen. Reaction R00036 (hemB), as in step 4 of reaction sequence 5.
Step 4: Porphobilinogen <=> Hydroxymethylbilane. Reaction R00084 (hemC), as in step 5 of reaction sequence 5.
Step 5: Hydroxymethylbilane <=> Uroporphyrinogen III. Reaction R03165 (FF125_21620), as in step 6 of reaction sequence 5.
Step 6: Uroporphyrinogen III <=> Precorrin 2. 2 S-Adenosyl-L-methionine + Uroporphyrinogen III <=> 2 S-Adenosyl-L-homocysteine + Precorrin 2 (R03194, EC 2.1.1.107). Catalysed by uroporphyrin-III C-methyltransferase: cobA (FF125_19155), cobA (FF125_19780).
Step 7: Precorrin 2 <=> Sirohydrochlorin. Precorrin 2 + NAD+ <=> Sirohydrochlorin + NADH + H+ (R03947, EC 1.3.1.76). Catalysed by precorrin-2 dehydrogenase: FF125_19150, FF125_19750.
Step 8: Sirohydrochlorin <=> Siroheme. Reaction R02864. No gene is listed for this step.

## Reaction sequence 57 (genes listed for only part of it)
Step 1: L-Tryptophan <=> L-Formylkynurenine. L-Tryptophan + Oxygen <=> L-Formylkynurenine (R00678, EC 1.13.11.11). Catalysed by tryptophan 2,3-dioxygenase: FF125_21060.
Step 2: L-Formylkynurenine <=> L-Kynurenine. Reaction R01959. No gene is listed for this step.
Step 3: L-Kynurenine <=> 3-Hydroxy-L-kynurenine. L-Kynurenine + Oxygen + NADPH + H+ <=> 3-Hydroxy-L-kynurenine + NADP+ + H2O (R01960, EC 1.14.13.9). Catalysed by kynurenine 3-monooxygenase: FF125_14705.
Step 4: 3-Hydroxy-L-kynurenine <=> 3-Hydroxyanthranilate. 3-Hydroxy-L-kynurenine + H2O <=> 3-Hydroxyanthranilate + L-Alanine (R02668, EC 3.7.1.3). Catalysed by kynureninase: kynU (FF125_14700).
Step 5: 3-Hydroxyanthranilate <=> 2-Amino-3-carboxymuconate semialdehyde. 3-Hydroxyanthranilate + Oxygen <=> 2-Amino-3-carboxymuconate semialdehyde (R02665, EC 1.13.11.6). Catalysed by 3-hydroxyanthranilate 3,4-dioxygenase: FF125_14725.
Step 6: 2-Amino-3-carboxymuconate semialdehyde <=> Quinolinate. Quinolinate + H2O <=> 2-Amino-3-carboxymuconate semialdehyde (R04293). Non-enzymatic.
Step 7: Quinolinate <=> Nicotinate D-ribonucleotide. Reaction R03348 (nadC), as in step 3 of reaction sequence 17.
Step 8: Nicotinate D-ribonucleotide <=> Deamino-NAD+. Reaction R03005 (FF125_00510), as in step 4 of reaction sequence 17.
Step 9: Deamino-NAD+ <=> NAD+. Reaction R00189 (nadE), as in step 5 of reaction sequence 17.

## Reaction sequence 58
Step 1: L-Glutamine <=> Carbamoyl phosphate. 2 ATP + L-Glutamine + HCO3- + H2O <=> 2 ADP + Orthophosphate + L-Glutamate + Carbamoyl phosphate (R00575, EC 6.3.5.5). Catalysed by carbamoyl-phosphate synthase large subunit: carB (FF125_12885); carbamoyl-phosphate synthase small subunit: carA (FF125_16950).
Step 2: Carbamoyl phosphate <=> N-Carbamoyl-L-aspartate. Carbamoyl phosphate + L-Aspartate <=> Orthophosphate + N-Carbamoyl-L-aspartate (R01397, EC 2.1.3.2). Catalysed by aspartate carbamoyltransferase catalytic subunit: FF125_06545.
Step 3: N-Carbamoyl-L-aspartate <=> (S)-Dihydroorotate. (S)-Dihydroorotate + H2O <=> N-Carbamoyl-L-aspartate (R01993, EC 3.5.2.3). Catalysed by dihydroorotase: FF125_13205, FF125_21605.
Step 4: (S)-Dihydroorotate <=> Orotate. (S)-Dihydroorotate + Quinone <=> Orotate + Hydroquinone (R01868, EC 1.3.5.2). Catalysed by dihydroorotate dehydrogenase: FF125_07965.
Step 5: Orotate + 5-Phospho-alpha-D-ribose 1-diphosphate <=> Orotidine 5'-phosphate. Orotidine 5'-phosphate + Diphosphate <=> Orotate + 5-Phospho-alpha-D-ribose 1-diphosphate (R01870, EC 2.4.2.10). Catalysed by orotate phosphoribosyltransferase: FF125_05945.
Step 6: Orotidine 5'-phosphate <=> UMP. Orotidine 5'-phosphate <=> UMP + CO2 (R00965, EC 4.1.1.23). Catalysed by orotidine-5'-phosphate decarboxylase: pyrF (FF125_19735).

## Reaction sequence 59 (genes listed for only part of it)
Step 1: L-Tryptophan <=> L-Formylkynurenine. Reaction R00678 (FF125_21060), as in step 1 of reaction sequence 57.
Step 2: L-Formylkynurenine <=> L-Kynurenine. Reaction R01959. No gene is listed for this step.
Step 3: L-Kynurenine <=> 3-Hydroxy-L-kynurenine. Reaction R01960 (FF125_14705), as in step 3 of reaction sequence 57.
Step 4: 3-Hydroxy-L-kynurenine <=> 3-Hydroxyanthranilate. Reaction R02668 (kynU), as in step 4 of reaction sequence 57.
Step 5: 3-Hydroxyanthranilate <=> 2-Amino-3-carboxymuconate semialdehyde. Reaction R02665 (FF125_14725), as in step 5 of reaction sequence 57.
Step 6: 2-Amino-3-carboxymuconate semialdehyde <=> 2-Aminomuconate semialdehyde. 2-Amino-3-carboxymuconate semialdehyde <=> 2-Aminomuconate semialdehyde + CO2 (R04323, EC 4.1.1.45). Catalysed by aminocarboxymuconate-semialdehyde decarboxylase: FF125_14730.
Step 7: 2-Aminomuconate semialdehyde <=> 2-Aminomuconate. 2-Aminomuconate semialdehyde + NAD+ + H2O <=> 2-Aminomuconate + H+ + NADH (R03889, EC 1.2.1.32). Catalysed by aminomuconate-semialdehyde/2-hydroxymuconate-6-semialdehyde dehydrogenase: FF125_14715.

## Reaction sequence 60 (genes listed for only part of it)
Step 1: L-Glutamate <=> N-Acetyl-L-glutamate. Reaction R00259. No gene is listed for this step.
Step 2: N-Acetyl-L-glutamate <=> N-Acetyl-L-glutamate 5-phosphate. ATP + N-Acetyl-L-glutamate <=> ADP + N-Acetyl-L-glutamate 5-phosphate (R02649, EC 2.7.2.8). Catalysed by acetylglutamate kinase: argB (FF125_17840).
Step 3: N-Acetyl-L-glutamate 5-phosphate <=> N-Acetyl-L-glutamate 5-semialdehyde. N-Acetyl-L-glutamate 5-semialdehyde + Orthophosphate + NADP+ <=> N-Acetyl-L-glutamate 5-phosphate + NADPH + H+ (R03443, EC 1.2.1.38). Catalysed by N-acetyl-gamma-glutamyl-phosphate reductase: FF125_17870.
Step 4: N-Acetyl-L-glutamate 5-semialdehyde <=> N-Acetylornithine. N-Acetylornithine + 2-Oxoglutarate <=> N-Acetyl-L-glutamate 5-semialdehyde + L-Glutamate (R02283, EC 2.6.1.11). Catalysed by acetylornithine/N-succinyldiaminopimelate aminotransferase: FF125_12915, FF125_17860.
Step 5: N-Acetylornithine + Carbamoyl phosphate <=> N-Acetyl-L-citrulline. Reaction R07245. No gene is listed for this step.
Step 6: N-Acetyl-L-citrulline <=> L-Citrulline. N-Acetyl-L-citrulline + H2O <=> Acetate + L-Citrulline (R09107, EC 3.5.1.16). Catalysed by acetylornithine deacetylase: FF125_17835.
Step 7: L-Citrulline + L-Aspartate <=> N-(L-Arginino)succinate. ATP + L-Citrulline + L-Aspartate <=> AMP + Diphosphate + N-(L-Arginino)succinate (R01954, EC 6.3.4.5). Catalysed by argininosuccinate synthase: FF125_17875.
Step 8: N-(L-Arginino)succinate <=> L-Arginine + Fumarate. N-(L-Arginino)succinate <=> Fumarate + L-Arginine (R01086, EC 4.3.2.1). Catalysed by argininosuccinate lyase: argH (FF125_17830).

## Reaction sequence 61 (genes listed for only part of it)
Step 1: GTP <=> Formamidopyrimidine nucleoside triphosphate. Reaction R00428 (folE), as in step 1 of reaction sequence 47.
Step 2: Formamidopyrimidine nucleoside triphosphate <=> 2,5-Diaminopyrimidine nucleoside triphosphate. Reaction R05046 (folE), as in step 2 of reaction sequence 47.
Step 3: 2,5-Diaminopyrimidine nucleoside triphosphate <=> 2,5-Diamino-6-(5'-triphosphoryl-3',4'-trihydroxy-2'-oxopentyl)-amino-4-oxopyrimidine. Reaction R05048 (folE), as in step 3 of reaction sequence 47.
Step 4: 2,5-Diamino-6-(5'-triphosphoryl-3',4'-trihydroxy-2'-oxopentyl)-amino-4-oxopyrimidine <=> 7,8-Dihydroneopterin 3'-triphosphate. Reaction R04639 (folE), as in step 4 of reaction sequence 47.
Step 5: 7,8-Dihydroneopterin 3'-triphosphate <=> 6-Carboxy-5,6,7,8-tetrahydropterin. 7,8-Dihydroneopterin 3'-triphosphate + H2O <=> 6-Carboxy-5,6,7,8-tetrahydropterin + Acetaldehyde + Triphosphate (R09959, EC 4.1.2.50). Catalysed by 6-pyruvoyltetrahydropterin/6-carboxytetrahydropterin synthase: FF125_10655, FF125_21290.
Step 6: 6-Carboxy-5,6,7,8-tetrahydropterin <=> 7-Carboxy-7-carbaguanine. 6-Carboxy-5,6,7,8-tetrahydropterin <=> 7-Carboxy-7-carbaguanine + Ammonia (R10002, EC 4.3.99.3). Catalysed by 7-carboxy-7-deazaguanine synthase: FF125_06040.
Step 7: 7-Carboxy-7-carbaguanine <=> 7-Cyano-7-carbaguanine. Reaction R09978. No gene is listed for this step.
Step 8: 7-Cyano-7-carbaguanine <=> 7-Aminomethyl-7-carbaguanine. Reaction R07605. No gene is listed for this step.

## Reaction sequence 62 (genes listed for only part of it)
Step 1: Phosphoenolpyruvate + D-Erythrose 4-phosphate <=> 2-Dehydro-3-deoxy-D-arabino-heptonate 7-phosphate. Reaction R01826. No gene is listed for this step.
Step 2: 2-Dehydro-3-deoxy-D-arabino-heptonate 7-phosphate <=> 3-Dehydroquinate. 2-Dehydro-3-deoxy-D-arabino-heptonate 7-phosphate <=> 3-Dehydroquinate + Orthophosphate (R03083, EC 4.2.3.4). Catalysed by 3-dehydroquinate synthase: aroB (FF125_08165).
Step 3: 3-Dehydroquinate <=> 3-Dehydroshikimate. 3-Dehydroquinate <=> 3-Dehydroshikimate + H2O (R03084, EC 4.2.1.10). Catalysed by 3-dehydroquinate dehydratase II: aroQ (FF125_15745).
Step 4: 3-Dehydroshikimate <=> Shikimate. Reaction R02413. No gene is listed for this step.
Step 5: Shikimate <=> Shikimate 3-phosphate. ATP + Shikimate <=> ADP + Shikimate 3-phosphate (R02412, EC 2.7.1.71). Catalysed by shikimate kinase: FF125_12415.
Step 6: Shikimate 3-phosphate <=> 5-O-(1-Carboxyvinyl)-3-phosphoshikimate. Phosphoenolpyruvate + Shikimate 3-phosphate <=> Orthophosphate + 5-O-(1-Carboxyvinyl)-3-phosphoshikimate (R03460, EC 2.5.1.19). Catalysed by 3-phosphoshikimate 1-carboxyvinyltransferase: FF125_01955.
Step 7: 5-O-(1-Carboxyvinyl)-3-phosphoshikimate <=> Chorismate. 5-O-(1-Carboxyvinyl)-3-phosphoshikimate <=> Chorismate + Orthophosphate (R01714, EC 4.2.3.5). Catalysed by chorismate synthase: aroC (FF125_08905).

## Reaction sequence 63 (genes listed for only part of it)
Step 1: UDP <=> dUDP. Reaction R02018 (FF125_00165, FF125_00920, FF125_09945, FF125_21000, FF125_00915, FF125_20995), as in step 7 of reaction sequence 9.
Step 2: dUDP <=> dUTP. Reaction R02331 (FF125_07560), as in step 8 of reaction sequence 9.
Step 3: dUTP <=> dUMP. dUTP + H2O <=> dUMP + Diphosphate (R02100, EC 3.6.1.23). Catalysed by dUTP diphosphatase: FF125_19465.
Step 4: dUMP <=> dTMP. dUMP + 5,10-Methylenetetrahydrofolate <=> Dihydrofolate + dTMP (R02101, EC 2.1.1.45). Catalysed by thymidylate synthase: FF125_03285.
Step 5: dTMP <=> dTDP. Reaction R02094. No gene is listed for this step.
Step 6: dTDP <=> dTTP. ATP + dTDP <=> ADP + dTTP (R02093, EC 2.7.4.6). Catalysed by nucleoside-diphosphate kinase: FF125_07560.

## Reaction sequence 64 (genes listed for only part of it)
Step 1: D-Fructose 6-phosphate <=> D-Glucosamine 6-phosphate. L-Glutamine + D-Fructose 6-phosphate <=> L-Glutamate + D-Glucosamine 6-phosphate (R00768, EC 2.6.1.16). Catalysed by glutamine---fructose-6-phosphate transaminase (isomerizing): glmS (FF125_21100).
Step 2: D-Glucosamine 6-phosphate <=> alpha-D-Glucosamine 1-phosphate. Reaction R02060. No gene is listed for this step.
Step 3: alpha-D-Glucosamine 1-phosphate <=> N-Acetyl-alpha-D-glucosamine 1-phosphate. Acetyl-CoA + alpha-D-Glucosamine 1-phosphate <=> CoA + N-Acetyl-alpha-D-glucosamine 1-phosphate (R05332, EC 2.3.1.157). Catalysed by glucosamine-1-phosphate N-acetyltransferase: FF125_12725.
Step 4: N-Acetyl-alpha-D-glucosamine 1-phosphate <=> UDP-N-acetyl-alpha-D-glucosamine. Reaction R00416. No gene is listed for this step.
Step 5: UDP-N-acetyl-alpha-D-glucosamine <=> UDP-N-acetyl-3-(1-carboxyvinyl)-D-glucosamine. Phosphoenolpyruvate + UDP-N-acetyl-alpha-D-glucosamine <=> UDP-N-acetyl-3-(1-carboxyvinyl)-D-glucosamine + Orthophosphate (R00660, EC 2.5.1.7). Catalysed by UDP-N-acetylglucosamine 1-carboxyvinyltransferase: murA (FF125_12960).
Step 6: UDP-N-acetyl-3-(1-carboxyvinyl)-D-glucosamine <=> UDP-N-acetylmuramate. UDP-N-acetylmuramate + NAD+ <=> UDP-N-acetyl-3-(1-carboxyvinyl)-D-glucosamine + NADH + H+ (R03191, EC 1.3.1.98). Catalysed by UDP-N-acetylmuramate dehydrogenase: murB (FF125_06330). Alternatively: UDP-N-acetylmuramate + NADP+ <=> UDP-N-acetyl-3-(1-carboxyvinyl)-D-glucosamine + NADPH + H+ (R03192, EC 1.3.1.98). Catalysed by UDP-N-acetylmuramate dehydrogenase: murB.

## Reaction sequence 65 (genes listed for only part of it)
Step 1: D-Glucuronate <=> D-Fructuronate (R01482, EC 5.3.1.12). Catalysed by glucuronate isomerase: uxaC.
Step 2: D-Fructuronate <=> D-Mannonate. Reaction R02454. No gene is listed for this step.
Step 3: D-Mannonate <=> 2-Dehydro-3-deoxy-D-gluconate. D-Mannonate <=> 2-Dehydro-3-deoxy-D-gluconate + H2O (R05606, EC 4.2.1.8). Catalysed by mannonate dehydratase: uxuA (FF125_13735), FF125_18890, uxuA (FF125_19690).
Step 4: 2-Dehydro-3-deoxy-D-gluconate <=> 2-Dehydro-3-deoxy-6-phospho-D-gluconate. Reaction R01541 (FF125_18480, FF125_19595), as in step 4 of reaction sequence 20.
Step 5: 2-Dehydro-3-deoxy-6-phospho-D-gluconate <=> Pyruvate + D-Glyceraldehyde 3-phosphate. Reaction R05605 (eda, FF125_18485, FF125_19580), as in step 5 of reaction sequence 20.

## Reaction sequence 66 (genes listed for only part of it)
Step 1: L-Tyrosine <=> 3-(4-Hydroxyphenyl)pyruvate. L-Tyrosine + 2-Oxoglutarate <=> 3-(4-Hydroxyphenyl)pyruvate + L-Glutamate (R00734, EC 2.6.1.1, 2.6.1.9). Catalysed by aspartate aminotransferase: FF125_06335, FF125_18075; histidinol-phosphate aminotransferase: hisC.
Step 2: 3-(4-Hydroxyphenyl)pyruvate <=> Homogentisate. 3-(4-Hydroxyphenyl)pyruvate + Oxygen <=> Homogentisate + CO2 (R02521, EC 1.13.11.27). Catalysed by 4-hydroxyphenylpyruvate dioxygenase: hppD (FF125_14740).
Step 3: Homogentisate <=> 4-Maleylacetoacetate. Homogentisate + Oxygen <=> 4-Maleylacetoacetate (R02519, EC 1.13.11.5). Catalysed by homogentisate 1,2-dioxygenase: FF125_14745.
Step 4: 4-Maleylacetoacetate <=> 4-Fumarylacetoacetate. Reaction R03181. No gene is listed for this step.
Step 5: 4-Fumarylacetoacetate <=> Acetoacetate + Fumarate. Acetoacetate + Fumarate <=> 4-Fumarylacetoacetate + H2O (R01364, EC 3.7.1.2). Catalysed by fumarylacetoacetase: fahA (FF125_11990).

## Reaction sequence 67 (genes listed for only part of it)
Step 1: L-Valine <=> 3-Methyl-2-oxobutanoic acid. Reaction R01214 (FF125_04805, FF125_09885, FF125_15760), as in step 5 of reaction sequence 3.
Step 2: 3-Methyl-2-oxobutanoic acid <=> 2-Dehydropantoate. 5,10-Methylenetetrahydrofolate + 3-Methyl-2-oxobutanoic acid + H2O <=> Tetrahydrofolate + 2-Dehydropantoate (R01226, EC 2.1.2.11). Catalysed by 3-methyl-2-oxobutanoate hydroxymethyltransferase: panB (FF125_01085).
Step 3: 2-Dehydropantoate <=> (R)-Pantoate. Reaction R02472. No gene is listed for this step.
Step 4: New starting compound: L-Aspartate <=> beta-Alanine. L-Aspartate <=> beta-Alanine + CO2 (R00489, EC 4.1.1.11). Catalysed by aspartate 1-decarboxylase: FF125_21120.
Step 5: (R)-Pantoate + beta-Alanine <=> Pantothenate. ATP + (R)-Pantoate + beta-Alanine <=> AMP + Diphosphate + Pantothenate (R02473, EC 6.3.2.1). Catalysed by pantoate--beta-alanine ligase: FF125_21115.

## Reaction sequence 68 (genes listed for only part of it)
Step 1: Acetyl-CoA <=> Acetoacetyl-CoA. Reaction R00238 (FF125_12310, FF125_05335), as in step 28 of reaction sequence 46.
Step 2: Acetoacetyl-CoA + Acetyl-CoA <=> (S)-3-Hydroxy-3-methylglutaryl-CoA. Reaction R01978. No gene is listed for this step.
Step 3: (S)-3-Hydroxy-3-methylglutaryl-CoA <=> (R)-Mevalonate. Reaction R02082. No gene is listed for this step.
Step 4: (R)-Mevalonate <=> (R)-5-Phosphomevalonate. ATP + (R)-Mevalonate <=> ADP + (R)-5-Phosphomevalonate (R02245, EC 2.7.1.36). Catalysed by mevalonate kinase: FF125_21185.
Step 5: (R)-5-Phosphomevalonate <=> (R)-5-Diphosphomevalonate. Reaction R03245. No gene is listed for this step.
Step 6: (R)-5-Diphosphomevalonate <=> Isopentenyl diphosphate. ATP + (R)-5-Diphosphomevalonate <=> ADP + Orthophosphate + Isopentenyl diphosphate + CO2 (R01121, EC 4.1.1.33). Catalysed by diphosphomevalonate decarboxylase: FF125_21175.
Step 7: Isopentenyl diphosphate <=> Dimethylallyl diphosphate (R01123, EC 5.3.3.2). Catalysed by isopentenyl-diphosphate Delta-isomerase: FF125_10650.

## Reaction sequence 69 (genes listed for only part of it)
Step 1: Sulfate <=> Adenylyl sulfate. ATP + Sulfate <=> Diphosphate + Adenylyl sulfate (R00529, EC 2.7.7.4). Catalysed by sulfate adenylyltransferase subunit 1: FF125_19165; sulfate adenylyltransferase subunit 2: cysD (FF125_19170).
Step 2: Adenylyl sulfate <=> 3'-Phosphoadenylyl sulfate. Reaction R00509. No gene is listed for this step.
Step 3: 3'-Phosphoadenylyl sulfate <=> Sulfite. Thioredoxin + 3'-Phosphoadenylyl sulfate <=> Thioredoxin disulfide + Sulfite + Adenosine 3',5'-bisphosphate (R02021, EC 1.8.4.8). Catalysed by phosphoadenosine phosphosulfate reductase: FF125_19175.
Step 4: Sulfite <=> Hydrogen sulfide. Hydrogen sulfide + 3 NADP+ + 3 H2O <=> Sulfite + 3 NADPH + 3 H+ (R00858, EC 1.8.1.2). Catalysed by sulfite reductase (NADPH) flavoprotein alpha-component: FF125_01060. Alternatively: Hydrogen sulfide + 6 Oxidized ferredoxin + 3 H2O <=> Sulfite + 6 Reduced ferredoxin + 6 H+ (R00859, EC 1.8.7.1). Catalysed by sulfite reductase (ferredoxin): FF125_19160.

## Reaction sequence 70 (genes listed for only part of it)
Step 1: GTP <=> (8S)-3',8-Cyclo-7,8-dihydroguanosine 5'-triphosphate. GTP + S-Adenosyl-L-methionine + Reduced acceptor <=> (8S)-3',8-Cyclo-7,8-dihydroguanosine 5'-triphosphate + 5'-Deoxyadenosine + L-Methionine + Acceptor (R09394, EC 4.1.99.22). Catalysed by GTP 3',8-cyclase: moaA (FF125_00705).
Step 2: (8S)-3',8-Cyclo-7,8-dihydroguanosine 5'-triphosphate <=> Precursor Z. (8S)-3',8-Cyclo-7,8-dihydroguanosine 5'-triphosphate + H2O <=> Precursor Z + Diphosphate (R11372, EC 4.6.1.17). Catalysed by cyclic pyranopterin monophosphate synthase: moaC (FF125_00715).
Step 3: Precursor Z <=> Molybdopterin. Precursor Z + 2 Thiocarboxy-[sulfur-carrier protein] <=> Molybdopterin + 2 Sulfur-carrier protein (R09395, EC 2.8.1.12). Catalysed by molybdopterin synthase catalytic subunit: FF125_00745.
Step 4: Molybdopterin <=> Adenylated molybdopterin. Reaction R09726. No gene is listed for this step.
Step 5: Adenylated molybdopterin <=> Molybdoenzyme molybdenum cofactor. Adenylated molybdopterin + Molybdate <=> Molybdoenzyme molybdenum cofactor + AMP + H2O (R09735, EC 2.10.1.1). Catalysed by molybdopterin molybdotransferase: FF125_00710.

## Reaction sequence 71
Step 1: Chorismate <=> Prephenate (R01715, EC 5.4.99.5). Catalysed by chorismate mutase: FF125_00375.
Step 2: Prephenate <=> Phenylpyruvate. Prephenate <=> Phenylpyruvate + H2O + CO2 (R01373, EC 4.2.1.51). Catalysed by prephenate dehydratase: FF125_00360.
Step 3: Phenylpyruvate <=> L-Phenylalanine. L-Phenylalanine + 2-Oxoglutarate <=> Phenylpyruvate + L-Glutamate (R00694, EC 2.6.1.1, 2.6.1.9). Catalysed by aspartate aminotransferase: FF125_06335, FF125_18075; histidinol-phosphate aminotransferase: hisC.

## Reaction sequence 72
Step 1: Phosphoenolpyruvate <=> Oxaloacetate. Orthophosphate + Oxaloacetate <=> H2O + Phosphoenolpyruvate + CO2 (R00345, EC 4.1.1.31). Catalysed by phosphoenolpyruvate carboxylase: FF125_00955, FF125_16815.
Step 2: Oxaloacetate <=> L-Aspartate. L-Aspartate + 2-Oxoglutarate <=> Oxaloacetate + L-Glutamate (R00355, EC 2.6.1.1). Catalysed by aspartate aminotransferase: FF125_06335, FF125_18075.
Step 3: L-Aspartate <=> Oxaloacetate. Reaction R00355 (FF125_06335, FF125_18075), as in step 2 of reaction sequence 72.
Step 4: Oxaloacetate <=> Phosphoenolpyruvate. Reaction R00341 (pckA), as in step 1 of reaction sequence 10.

## Reaction sequence 73
Step 1: Propanoyl-CoA <=> (S)-Methylmalonyl-CoA. ATP + Propanoyl-CoA + HCO3- <=> ADP + Orthophosphate + (S)-Methylmalonyl-CoA (R01859, EC 6.4.1.3). Catalysed by propionyl-CoA carboxylase beta subunit: FF125_05135.
Step 2: (S)-Methylmalonyl-CoA <=> (R)-Methylmalonyl-CoA. (R)-Methylmalonyl-CoA <=> (S)-Methylmalonyl-CoA (R02765, EC 5.1.99.1). Catalysed by methylmalonyl-CoA/ethylmalonyl-CoA epimerase: mce (FF125_16430), mce (FF125_19345).
Step 3: (R)-Methylmalonyl-CoA <=> Succinyl-CoA (R00833, EC 5.4.99.2). Catalysed by methylmalonyl-CoA mutase: FF125_16020, scpA (FF125_16395), FF125_16400.

## Reaction sequence 74 (genes listed for only part of it)
Step 1: GMP <=> Guanosine. GMP + H2O <=> Guanosine + Orthophosphate (R01227, EC 3.1.3.5). Catalysed by 5'/3'-nucleotidase: surE (FF125_20655).
Step 2: Guanosine <=> Guanine. Guanosine + Orthophosphate <=> Guanine + alpha-D-Ribose 1-phosphate (R02147, EC 2.4.2.1). Catalysed by purine-nucleoside phosphorylase: FF125_06150.
Step 3: Guanine <=> Xanthine. Guanine + H2O <=> Xanthine + Ammonia (R01676, EC 3.5.4.3). Catalysed by guanine deaminase: FF125_14895.
Step 4: Xanthine <=> Urate. Reaction R02103 or R02107. No gene is listed for this step.

## Reaction sequence 75 (genes listed for only part of it)
Step 1: 3-Phospho-D-glycerate <=> 3-Phosphonooxypyruvate. 3-Phospho-D-glycerate + NAD+ <=> 3-Phosphonooxypyruvate + NADH + H+ (R01513, EC 1.1.1.95). Catalysed by D-3-phosphoglycerate dehydrogenase / 2-oxoglutarate reductase: FF125_04305, FF125_12515.
Step 2: 3-Phosphonooxypyruvate <=> O-Phospho-L-serine. O-Phospho-L-serine + 2-Oxoglutarate <=> 3-Phosphonooxypyruvate + L-Glutamate (R04173, EC 2.6.1.52). Catalysed by phosphoserine aminotransferase: serC (FF125_12510).
Step 3: O-Phospho-L-serine <=> L-Serine. Reaction R00582. No gene is listed for this step.

## Reaction sequence 76 (genes listed for only part of it)
Step 1: L-Arginine <=> Agmatine. L-Arginine <=> Agmatine + CO2 (R00566, EC 4.1.1.19). Catalysed by arginine decarboxylase: FF125_13805.
Step 2: Agmatine <=> Putrescine. Reaction R01157. No gene is listed for this step.
Step 3: New starting compound: S-Adenosyl-L-methionine <=> S-Adenosylmethioninamine. Reaction R00178. No gene is listed for this step.
Step 4: S-Adenosylmethioninamine + Putrescine <=> Spermidine. S-Adenosylmethioninamine + Putrescine <=> 5'-Methylthioadenosine + Spermidine (R01920, EC 2.5.1.16). Catalysed by spermidine synthase: FF125_00910.

## Reaction sequence 77
Step 1: Nitrate <=> Nitrite. Nitrite + H2O + 2 Oxidized ferredoxin <=> Nitrate + 2 Reduced ferredoxin (R00791, EC 1.7.7.2). Catalysed by ferredoxin-nitrate reductase: FF125_19760.
Step 2: Nitrite <=> Ammonia. Ammonia + 3 NAD+ + 2 H2O <=> Nitrite + 3 NADH + 3 H+ (R00787, EC 1.7.1.15). Catalysed by nitrite reductase (NADH) large subunit: nirB (FF125_19785); nitrite reductase (NADH) small subunit: nirD (FF125_19790).

## Reaction sequence 78
Step 1: Starch <=> D-Glucose 1-phosphate. Starch + Orthophosphate <=> Amylose + D-Glucose 1-phosphate (R02111, EC 2.4.1.1). Catalysed by glycogen phosphorylase: glgP (FF125_07165).
Step 2: D-Glucose 1-phosphate <=> D-Glucose 6-phosphate (R08639, EC 5.4.2.2). Catalysed by phosphoglucomutase: FF125_07280.

## Reaction sequence 79 (genes listed for only part of it)
Step 1: D-Mannose 6-phosphate <=> 3-Deoxy-D-glycero-D-galacto-non-2-ulopyranosonate 9-phosphate. Reaction R11439. No gene is listed for this step.
Step 2: 3-Deoxy-D-glycero-D-galacto-non-2-ulopyranosonate 9-phosphate <=> 3-Deoxy-D-glycero-D-galacto-non-2-ulopyranosonate. 3-Deoxy-D-glycero-D-galacto-non-2-ulopyranosonate 9-phosphate + H2O <=> 3-Deoxy-D-glycero-D-galacto-non-2-ulopyranosonate + Orthophosphate (R11440, EC 3.1.3.103). Catalysed by 3-deoxy-D-glycero-D-galacto-nononate 9-phosphatase: FF125_10320.
Step 3: 3-Deoxy-D-glycero-D-galacto-non-2-ulopyranosonate <=> CMP-3-deoxy-D-glycero-D-galacto-non-2-ulopyranosonate. CTP + 3-Deoxy-D-glycero-D-galacto-non-2-ulopyranosonate <=> Diphosphate + CMP-3-deoxy-D-glycero-D-galacto-non-2-ulopyranosonate (R11441, EC 2.7.7.92). Catalysed by 3-deoxy-D-glycero-D-galacto-nononate cytidylyltransferase: FF125_10325.

## Reaction sequence 80 (genes listed for only part of it)
Step 1: D-Glucose 1-phosphate <=> CDP-glucose. CTP + D-Glucose 1-phosphate <=> Diphosphate + CDP-glucose (R00956, EC 2.7.7.33). Catalysed by glucose-1-phosphate cytidylyltransferase: rfbF (FF125_12085).
Step 2: CDP-glucose <=> CDP-4-dehydro-6-deoxy-D-glucose. CDP-glucose <=> CDP-4-dehydro-6-deoxy-D-glucose + H2O (R02426, EC 4.2.1.45). Catalysed by CDP-glucose 4,6-dehydratase: rfbG (FF125_12080).
Step 3: CDP-4-dehydro-6-deoxy-D-glucose <=> CDP-4-dehydro-3,6-dideoxy-D-glucose. Reaction R03391 or R03392. No gene is listed for this step.
Step 4: CDP-4-dehydro-3,6-dideoxy-D-glucose <=> CDP-abequose. Reaction R08711. No gene is listed for this step.

## Reaction sequence 81 (genes listed for only part of it)
Step 1: Lycopene <=> gamma-Carotene. Reaction R05341. No gene is listed for this step.
Step 2: gamma-Carotene <=> beta-Carotene. Reaction R03824. No gene is listed for this step.
Step 3: beta-Carotene => beta-Cryptoxanthin. beta-Carotene + 2 Reduced ferredoxin + H+ + Oxygen <=> beta-Cryptoxanthin + 2 Oxidized ferredoxin + H2O (R07558, EC 1.14.15.24). Catalysed by beta-carotene 3-hydroxylase: FF125_10080.
Step 4: beta-Cryptoxanthin => Zeaxanthin. beta-Cryptoxanthin + 2 Reduced ferredoxin + H+ + Oxygen <=> Zeaxanthin + 2 Oxidized ferredoxin + H2O (R07559, EC 1.14.15.24). Catalysed by beta-carotene 3-hydroxylase: FF125_10080.

## Further reactions
* Propenoyl-CoA <=> Propanoyl-CoA. Propanoyl-CoA + NADP+ <=> Propenoyl-CoA + NADPH + H+ (R00919, EC 1.3.1.-). Catalysed by acrylyl-CoA reductase (NADPH): FF125_06195.
* 2-Hydroxymuconate semialdehyde <=> 2-Hydroxymuconate. 2-Hydroxymuconate semialdehyde + NAD+ + H2O <=> 2-Hydroxymuconate + NADH + H+ (R02762, EC 1.2.1.85). Catalysed by aminomuconate-semialdehyde/2-hydroxymuconate-6-semialdehyde dehydrogenase: FF125_14715.
* 2-Hydroxy-5-methyl-cis,cis-muconic semialdehyde <=> 2-Hydroxy-5-methyl-cis,cis-muconate. 2-Hydroxy-5-methyl-cis,cis-muconic semialdehyde + NAD+ + H2O <=> 2-Hydroxy-5-methyl-cis,cis-muconate + NADH + H+ (R05353, EC 1.2.1.85). Catalysed by aminomuconate-semialdehyde/2-hydroxymuconate-6-semialdehyde dehydrogenase: FF125_14715.
* 3-Oxo-OPC8-CoA <=> OPC6-CoA. OPC6-CoA + Acetyl-CoA <=> CoA + 3-Oxo-OPC8-CoA (R07891, EC 2.3.1.16). Catalysed by acetyl-CoA acyltransferase: FF125_05335.
* 3-Oxo-OPC6-CoA <=> OPC4-CoA. OPC4-CoA + Acetyl-CoA <=> CoA + 3-Oxo-OPC6-CoA (R07895, EC 2.3.1.16). Catalysed by acetyl-CoA acyltransferase: FF125_05335.
* 3-Oxo-OPC4-CoA <=> (+)-7-Isojasmonic acid CoA. (+)-7-Isojasmonic acid CoA + Acetyl-CoA <=> CoA + 3-Oxo-OPC4-CoA (R07899, EC 2.3.1.16). Catalysed by acetyl-CoA acyltransferase: FF125_05335.
* (2S)-Ethylmalonyl-CoA <=> (2R)-Ethylmalonyl-CoA (R09979, EC 5.1.99.1). Catalysed by methylmalonyl-CoA/ethylmalonyl-CoA epimerase: mce.
* 2-Oxoglutarate <=> L-Glutamate. L-Glutamate + NADP+ + H2O <=> 2-Oxoglutarate + Ammonia + NADPH + H+ (R00248, EC 1.4.1.13, 1.4.1.4). Catalysed by glutamate dehydrogenase (NADP+): FF125_04390, FF125_04400; glutamate synthase (NADPH) large chain: gltB (FF125_15385); glutamate synthase (NADPH) small chain: FF125_15390.
* D-Erythrose 4-phosphate + Glycerone phosphate <=> Sedoheptulose 1,7-bisphosphate. Sedoheptulose 1,7-bisphosphate <=> Glycerone phosphate + D-Erythrose 4-phosphate (R01829, EC 4.1.2.13). Catalysed by fructose-bisphosphate aldolase, class II: fbaA.
* 5-Oxopentanoate <=> Glutarate. 5-Oxopentanoate + NAD+ + H2O <=> Glutarate + NADH + H+ (R02401, EC 1.2.1.20). Catalysed by succinate-semialdehyde dehydrogenase / glutarate-semialdehyde dehydrogenase: FF125_03880, FF125_09030, FF125_11900.
* Glutaryl-CoA <=> Crotonoyl-CoA. Glutaryl-CoA + Electron-transferring flavoprotein <=> Crotonoyl-CoA + Reduced electron-transferring flavoprotein + CO2 (R02488, EC 1.3.8.6). Catalysed by glutaryl-CoA dehydrogenase: FF125_00655.
* L-2-Aminoadipate 6-semialdehyde <=> L-2-Aminoadipate (R13037). Catalysed by L-aminoadipate-semialdehyde dehydrogenase: FF125_21520.
* D-Glycerate <=> 2-Phospho-D-glycerate. D-Glycerate + ATP <=> 2-Phospho-D-glycerate + ADP (R08572, EC 2.7.1.165). Catalysed by glycerate 2-kinase: FF125_09340.
* 2-Phosphoglycolate <=> Glycolate. 2-Phosphoglycolate + H2O <=> Glycolate + Orthophosphate (R01334, EC 3.1.3.18). Catalysed by phosphoglycolate phosphatase: FF125_19975.
* Uridine <=> alpha-D-Ribose 1-phosphate. Uridine + Orthophosphate <=> Uracil + alpha-D-Ribose 1-phosphate (R01876, EC 2.4.2.3). Catalysed by uridine phosphorylase: FF125_16460.
* 4-Amino-5-hydroxymethyl-2-methylpyrimidine diphosphate + 2-(2-Carboxy-4-methylthiazol-5-yl)ethyl phosphate <=> Thiamin monophosphate. 4-Amino-5-hydroxymethyl-2-methylpyrimidine diphosphate + 2-(2-Carboxy-4-methylthiazol-5-yl)ethyl phosphate <=> Thiamin monophosphate + Diphosphate + CO2 (R10712, EC 2.5.1.3). Catalysed by thiamine-phosphate pyrophosphorylase: thiE (FF125_11155).
* Thiamin monophosphate <=> Thiamin diphosphate. ATP + Thiamin monophosphate <=> ADP + Thiamin diphosphate (R00617, EC 2.7.4.16). Catalysed by thiamine-monophosphate kinase: thiL (FF125_20025).
* 2-Methoxy-6-all-trans-polyprenyl-1,4-benzoquinol <=> 5-Methoxy-2-methyl-3-(all-trans-polyprenyl)benzene-1,4-diol. S-Adenosyl-L-methionine + 2-Methoxy-6-all-trans-polyprenyl-1,4-benzoquinol <=> S-Adenosyl-L-homocysteine + 5-Methoxy-2-methyl-3-(all-trans-polyprenyl)benzene-1,4-diol (R09737, EC 2.1.1.201). Catalysed by demethylmenaquinone methyltransferase / 2-methoxy-6-polyprenyl-1,4-benzoquinol methylase: ubiE.
* beta-D-Glucuronoside <=> D-Glucuronate. H2O + beta-D-Glucuronoside <=> D-Glucuronate + Alcohol (R01478, EC 3.2.1.31). Catalysed by beta-glucuronidase: FF125_06205.
* D-Xylulose <=> D-Xylulose 5-phosphate. ATP + D-Xylulose <=> ADP + D-Xylulose 5-phosphate (R01639, EC 2.7.1.17). Catalysed by xylulokinase: FF125_04265.
* Cob(II)yrinate a,c diamide <=> Adenosyl cobyrinate a,c diamide. 2 ATP + 2 Cob(II)yrinate a,c diamide + [Reduced NADPH---hemoprotein reductase] <=> 2 Triphosphate + 2 Adenosyl cobyrinate a,c diamide + [Oxidized NADPH---hemoprotein reductase] (R12184, EC 2.5.1.17). Catalysed by cob(I)alamin adenosyltransferase: FF125_13890.
* (GlcA)2 (GlcN)1 (GlcNAc)1 (LIdoA)1 (S)4 <=> (GlcA)2 (GlcN)1 (GlcNAc)1 (LIdoA)1 (S)3. G13034 + H2O <=> G13035 + Sulfate (R07812, EC 3.1.6.13). Catalysed by iduronate 2-sulfatase: FF125_02310, FF125_03865, FF125_12590, FF125_15540.
* (GlcA)2 (GlcNAc)1 (S)1 <=> (GlcA)1 (GlcNAc)1 (S)1. G13040 + H2O <=> G09660 + D-Glucuronate (R07818, EC 3.2.1.31). Catalysed by beta-glucuronidase: FF125_06205.
* Phenylacetic acid <=> Phenylacetyl-CoA. ATP + Phenylacetic acid + CoA <=> AMP + Diphosphate + Phenylacetyl-CoA (R02539, EC 6.2.1.30). Catalysed by phenylacetate-CoA ligase: FF125_14280.
* Phenylacetyl-CoA <=> 2-(1,2-Epoxy-1,2-dihydrophenyl)acetyl-CoA. Phenylacetyl-CoA + Oxygen + NADPH + H+ <=> 2-(1,2-Epoxy-1,2-dihydrophenyl)acetyl-CoA + H2O + NADP+ (R09838, EC 1.14.13.149). Catalysed by ring-1,2-phenylacetyl-CoA epoxidase subunit PaaE: FF125_19475.
* (3S)-3-Hydroxyadipyl-CoA <=> 3-Oxoadipyl-CoA. (3S)-3-Hydroxyadipyl-CoA + NAD+ <=> 3-Oxoadipyl-CoA + NADH + H+ (R06941, EC 1.1.1.157, 1.1.1.35). Catalysed by 3-hydroxyacyl-CoA dehydrogenase: FF125_09045; 3-hydroxybutyryl-CoA dehydrogenase: FF125_09045, FF125_14125.
* 3-Oxoadipyl-CoA <=> Succinyl-CoA. Succinyl-CoA + Acetyl-CoA <=> CoA + 3-Oxoadipyl-CoA (R00829, EC 2.3.1.16). Catalysed by acetyl-CoA acyltransferase: FF125_05335.
* Coproporphyrin III <=> Fe-coproporphyrin III. Fe-coproporphyrin III + 2 H+ <=> Coproporphyrin III + Fe2+ (R11329, EC 4.99.1.9). Catalysed by protoporphyrin/coproporphyrin ferrochelatase: FF125_16695.
* (Z)-But-2-ene-1,2,3-tricarboxylate <=> (2S,3R)-3-Hydroxybutane-1,2,3-tricarboxylate. (2S,3R)-3-Hydroxybutane-1,2,3-tricarboxylate <=> (Z)-But-2-ene-1,2,3-tricarboxylate + H2O (R04425, EC 4.2.1.99). Catalysed by aconitate hydratase A / 2-methylisocitrate dehydratase: FF125_19715.
* D-Glyceraldehyde 3-phosphate + Pyruvate <=> 1-Deoxy-D-xylulose 5-phosphate. Pyruvate + D-Glyceraldehyde 3-phosphate <=> 1-Deoxy-D-xylulose 5-phosphate + CO2 (R05636, EC 2.2.1.7). Catalysed by 1-deoxy-D-xylulose-5-phosphate synthase: FF125_20815.

The pathway described above: Metabolic pathways - Aureibaculum algae
KEGG pathway fbe01100
